Galactose metabolism in Escherichia coli STEC S1191
Subsystem of AGORA2 Escherichia coli STEC S1191, a genome-scale metabolic model of Escherichia coli STEC S1191, version 2.01. It holds 8 reactions and 8 genes.

reaction | equation | compartment | EC | gene rule | PMID
GLTPD: Galactitol-1-phosphate dehydrogenase | Galactitol 1-phosphate + Nicotinamide adenine dinucleotide ⇌ proton + Nicotinamide adenine dinucleotide - reduced + D-Tagatose 6-phosphate | cytosol | 1.1.1.251 | BC61_RS10395 | -
LACZ: b-galactosidase | Water + Lactose → D-Galactose + D-glucose | cytosol | 3.2.1.23 | BC61_RS20300 | -
GALK: Galactokinase | ATP + D-Galactose → ADP + D-galactopyranose 1-phosphate + proton | cytosol | 2.7.1.6 | BC61_RS17835 | -
GALT: Galactose-1-Phosphate Uridylyltransferase | D-galactopyranose 1-phosphate + proton + UTP ⇌ Diphosphate + UDP-D-galactose(2-) | cytosol | 2.7.7.10, 2.7.7.64 | BC61_RS17830 | -
UDPG4E: UDPglucose 4-Epimerase | UDPglucose ⇌ UDP-D-galactose(2-) | cytosol | 5.1.3.2 | BC61_RS17825 | -
UGLT: UDPglucose-Hexose-1-Phosphate Uridylyltransferase | D-galactopyranose 1-phosphate + UDPglucose ⇌ D-Glucose 1-phosphate + UDP-D-galactose(2-) | cytosol | 2.7.7.12 | - | -
GALU: UTP-Glucose-1-Phosphate Uridylyltransferase | D-Glucose 1-phosphate + proton + UTP ⇌ Diphosphate + UDPglucose | cytosol | 2.7.7.9 | BC61_RS10615 or BC61_RS14880 | -
TGBPA: Tagatose-bisphosphate aldolase | D-Tagatose 1,6-biphosphate ⇌ Dihydroxyacetone phosphate + Glyceraldehyde 3-phosphate | cytosol | 4.1.2.40 | BC61_RS04855 | -

Genes: BC61_RS17835, BC61_RS17830, BC61_RS10615, BC61_RS14880, BC61_RS10395, BC61_RS20300, BC61_RS04855, BC61_RS17825